Glycosaminoglycan degradation in Escherichia coli O127:H6 (strain E2348/69 / EPEC)
Subsystem of Path2Models BMID000000140531, a genome-scale metabolic model of Escherichia coli O127:H6 (strain E2348/69 / EPEC). It holds 1 reaction and 1 gene.
The model assigns no subsystems; reactions are grouped by the KEGG pathway of their KEGG reaction, so a group may be only a fragment of its pathway. Arrows are two-way because the pipeline did not curate directions.

1. MNXR17580_i, EC 3.2.1.31
   H2O + MNXM9339 ⇌ D-glucopyranuronate + MNXM9322  (intracellular)
   Genes: E2348C_1702